712124.0 (lanl/friendlyNets): Vitamin B6 metabolism
Organism: Actinomyces sp. oral taxon 448
3 reactions and 4 genes.
The model file names no subsystems; reactions are grouped by the subsystem or pathway that their identifiers have in BiGG, VMH, KEGG or MetaCyc, so a group may be only a fragment of its pathway.

1. O-Phospho-4-hydroxy-L-threonine phospho-lyase (adding water) (rxn03446_c0), EC 4.2.3.1
   4-(Phosphonooxy)-threonine + H2O => 4-Hydroxy-L-threonine + Phosphate  (cytosol)
   Genes: EGQ75545.1

2. Pyridoxal 5-phosphate synthase (rxn05144_c0)
   L-Glutamine + Glyceraldehyde3-phosphate + D-Ribulose5-phosphate => Pyridoxal phosphate + 3 H2O + Phosphate + L-Glutamate + H+  (cytosol)
   Genes: EGQ73565.1 or EGQ73566.1

3. O-Phospho-4-hydroxy-L-threonine:2-oxoglutarate aminotransferase (rxn03445_c0), EC 2.6.1.52
   2-Oxoglutarate + 4-(Phosphonooxy)-threonine <=> 2-Oxo-3-hydroxy-4-phosphobutanoate + L-Glutamate  (cytosol)
   Genes: EGQ75530.1

Genes: EGQ75545.1, EGQ73565.1, EGQ73566.1, EGQ75530.1